One subsystem of Phycisphaera-mikurensis (paromita98/RECONSTRUCTION-OF-GENOME-SCALE-METABOLIC-MODEL), a genome-scale metabolic model of Phycisphaera mikurensis: 36 reactions and 4 genes.

1. Ethanol:NAD+ oxidoreductase, EC 1.1.1.1
   NAD + Ethanol <-> H+ + NADH + Acetaldehyde  (cytosol)

2. Glycerol:NAD+ oxidoreductase, EC 1.1.1.1
   NAD + Glycerol <-> H+ + NADH + D-Glyceraldehyde  (cytosol)

3. Retinol:NAD+ oxidoreductase, EC 1.1.1.1
   NAD + Retinol <-> H+ + NADH + Retinal  (cytosol)

4. Propane-1,3-diol:NAD+ 1-oxidoreductase, EC 1.1.1.1
   H+ + NADH + Propanal <-> NAD + Optal  (cytosol)

5. Phenylethylalcohol:NAD+ oxidoreductase, EC 1.1.1.1
   NAD + 2-phenylethanol <-> H+ + NADH + alpha-Tolualdehyde  (cytosol)

6. 4-Hydroxyphenylethanol:NAD+ oxidoreductase, EC 1.1.1.1
   NAD + Tyrosol <-> H+ + NADH + 4-Hydroxyphenylacetaldehyde  (cytosol)

7. rxn03282, EC 1.1.1.1
   NAD + 5beta-Cholestane-3alpha,7alpha,26-triol <-> H+ + NADH + 3alpha,7alpha-Dihydroxy-5beta-cholestan-26-al  (cytosol)

8. 3,4-Dihydroxyphenylethyleneglycol:NAD+ oxidoreductase, EC 1.1.1.1
   NAD + 3,4-Dihydroxyphenylethyleneglycol <-> H+ + NADH + 3,4-Dihydroxymandelaldehyde  (cytosol)

9. 3-Methylbutanol:NAD(P) oxidoreductase, EC 1.1.1.1
   NAD + Isoamyl alcohol <-> H+ + NADH + 3-Methylbutanal  (cytosol)

10. 1-hydroxymethylnaphthalene:NAD+ oxidoreductase, EC 1.1.1.1
   NAD + 1-Naphthalenemethanol <-> H+ + NADH + 1-Naphthaldehyde  (cytosol)

11. (2-naphthyl)methanol:NAD+ oxidoreductase, EC 1.1.1.1
   NAD + (2-Naphthyl)methanol <-> H+ + NADH + 2-Naphthaldehyde  (cytosol)

12. Trichloroethanol:NAD+ oxidoreductase, EC 1.1.1.1
   H+ + NADH + Chloral hydrate -> H2O + NAD + Trichloroethanol  (cytosol)

13. alcophosphamide:NAD+ oxidoreductase, EC 1.1.1.1
   H+ + NADH + Aldophosphamide <-> NAD + Alcophosphamide  (cytosol)

14. 2-phenyl-1,3-propanediol monocarbamate:NAD+ oxidoreductase, EC 1.1.1.1
   NAD + 2-Phenyl-1,3-propanediol monocarbamate <-> H+ + NADH + 3-Carbamoyl-2-phenylpropionaldehyde  (cytosol)

15. 4-hydroxy-5-phenyltetrahydro-1,3-oxazin-2-one:NAD+ oxidoreductase, EC 1.1.1.1
   NAD + 4-Hydroxy-5-phenyltetrahydro-1,3-oxazin-2-one <-> H+ + NADH + 5-Phenyl-1,3-oxazinane-2,4-dione  (cytosol)

16. trans-3-Chloro-2-propene-1-ol:NAD+ oxidoreductase, EC 1.1.1.1
   NAD + trans-3-Chloro-2-propene-1-ol <-> H+ + NADH + 3-Chloroallyl aldehyde  (cytosol)

17. cis-3-Chloro-2-propene-1-ol:NAD+ oxidoreductase, EC 1.1.1.1
   NAD + cis-3-Chloro-2-propene-1-ol <-> H+ + NADH + cis-3-Chloroallyl aldehyde  (cytosol)

18. (R)-2,3-Dihydroxy-3-methylbutanoate:NADP+ oxidoreductase (isomerizing), EC 1.1.1.86, 1.1.1.89
   NADP + (2R)-2,3-dihydroxy-3-methylbutanoate <-> H+ + NADPH + (2S)-2-hydroxy-2-methyl-3-oxobutanoate  (cytosol)
   Genes: NC_017080_1_2303557_2302574

19. (S)-2-Acetolactate pyruvate-lyase (carboxylating), EC 2.2.1.6, 4.1.3.18
   TPP + (2S)-2-hydroxy-2-methyl-3-oxobutanoate <-> Pyruvate + 2-Hydroxyethyl-ThPP  (cytosol)
   Genes: NC_017080_1_2237803_2239542

20. pyruvate:pyruvate acetaldehydetransferase (decarboxylating), EC 2.2.1.6, 4.1.3.18
   2 Pyruvate + H+ -> CO2 + ALCTT  (cytosol)
   Genes: NC_017080_1_2237803_2239542

21. 2-Acetolactate pyruvate-lyase (carboxylating), EC 2.2.1.6, 4.1.3.18
   ALCTT + TPP <-> Pyruvate + 2-Hydroxyethyl-ThPP  (cytosol)
   Genes: NC_017080_1_2237803_2239542

22. pyruvate:thiamin diphosphate acetaldehydetransferase (decarboxylating), EC 2.2.1.6, 4.1.3.18
   Pyruvate + H+ + TPP -> CO2 + 2-Hydroxyethyl-ThPP  (cytosol)
   Genes: NC_017080_1_2237803_2239542 and NC_017080_1_33250_32198

23. (S)-2-Aceto-2-hydroxybutanoate pyruvate-lyase (carboxylating), EC 2.2.1.6, 4.1.3.18
   2-Hydroxyethyl-ThPP + 2-Oxobutyrate <-> TPP + 2-Aceto-2-hydroxybutanoate  (cytosol)
   Genes: NC_017080_1_2237803_2239542

24. (S)-2-Aceto-2-hydroxybutanoate:NADP+ oxidoreductase (isomerizing), EC 1.1.1.86, 1.1.1.89
   2-Aceto-2-hydroxybutanoate <-> (R)-3-Hydroxy-3-methyl-2-oxopentanoate  (cytosol)
   Genes: NC_017080_1_2303557_2302574

25. (R)-2,3-Dihydroxy-3-methylpentanoate:NADP+ oxidoreductase (isomerizing), EC 1.1.1.86, 1.1.1.89
   NADP + 2,3-Dihydroxy-3-methylvalerate <-> H+ + NADPH + (R)-3-Hydroxy-3-methyl-2-oxopentanoate  (cytosol)
   Genes: NC_017080_1_2303557_2302574

26. ketol-acid reductoisomerase (2-Acetolactate), EC 1.1.1.86, 1.1.1.89
   H+ + NADPH + 2-Aceto-2-hydroxybutanoate <-> NADP + 2,3-Dihydroxy-3-methylvalerate  (cytosol)
   Genes: NC_017080_1_2303557_2302574

27. (R)-2,3-Dihydroxy-3-methylpentanoate hydro-lyase, EC 4.2.1.9
   2,3-Dihydroxy-3-methylvalerate -> H2O + 3MOP  (cytosol)
   Genes: NC_017080_1_2591781_2593451

28. (3S)-3-Methyl-2-oxopentanoate carboxy-lyase, EC 4.1.1.72
   H+ + 3MOP -> CO2 + 2-Methylbutanal  (cytosol)

29. dihydroxy-acid dehydratase (2,3-dihydroxy-3-methylpentanoate), EC 4.2.1.9
   2,3-Dihydroxy-3-methylvalerate -> H2O + (R)-2-Oxo-3-methylpentanoate  (cytosol)
   Genes: NC_017080_1_2591781_2593451

30. pyruvate:2-oxobutanoate acetaldehydetransferase (decarboxylating), EC 2.2.1.6, 4.1.3.18
   Pyruvate + H+ + 2-Oxobutyrate -> CO2 + 2-Aceto-2-hydroxybutanoate  (cytosol)
   Genes: NC_017080_1_2237803_2239542

31. pyruvate:pyruvate acetaldehydetransferase (decarboxylating), EC 2.2.1.6, 4.1.3.18
   2 Pyruvate + H+ -> CO2 + (2S)-2-hydroxy-2-methyl-3-oxobutanoate  (cytosol)
   Genes: NC_017080_1_2237803_2239542

32. (S)-2-Acetolactate methylmutase, EC 1.1.1.86, 1.1.1.89
   (2S)-2-hydroxy-2-methyl-3-oxobutanoate <-> 2-Oxo-3-hydroxyisovalerate  (cytosol)
   Genes: NC_017080_1_2303557_2302574

33. (R)-2,3-Dihydroxy-3-methylbutanoate:NADP+ oxidoreductase (isomerizing), EC 1.1.1.86, 1.1.1.89
   NADP + 2,3-Dihydroxy-isovalerate <-> H+ + NADPH + 2-Oxo-3-hydroxyisovalerate  (cytosol)
   Genes: NC_017080_1_2303557_2302574

34. 2,3-Dihydroxy-3-methylbutanoate:NADP+ oxidoreductase (isomerizing), EC 1.1.1.86, 1.1.1.89
   ALCTT + H+ + NADPH -> NADP + 2,3-Dihydroxy-isovalerate  (cytosol)
   Genes: NC_017080_1_2303557_2302574

35. 2,3-Dihydroxy-3-methylbutanoate hydro-lyase, EC 4.2.1.9
   2,3-Dihydroxy-isovalerate -> H2O + 3-Methyl-2-oxobutanoate  (cytosol)
   Genes: NC_017080_1_2591781_2593451

36. (R)-2,3-Dihydroxy-3-methylbutanoate hydro-lyase, EC 4.2.1.9
   (2R)-2,3-dihydroxy-3-methylbutanoate -> H2O + 3-Methyl-2-oxobutanoate  (cytosol)
   Genes: NC_017080_1_2591781_2593451

Subsystem: pyruvate fermentation to isobutanol (engineered)